cys_ana (SBRG/MetPath): genome-scale metabolic model of Escherichia coli str. K-12 substr. MG1655
File cys_ana.mat in the GitHub repository SBRG/MetPath.

The model has 2581 reactions, 1805 metabolites and 1366 genes. Metabolites by compartment: cytosol 1039, periplasm 442, extracellular space 324.

Subsystems (reactions, genes):
- Transport, Inner Membrane: 332, 248
- Exchange and demand reactions: 323, 0
- Transport, Outer Membrane Porin: 270, 7
- Glycerophospholipid Metabolism: 246, 24
- Cofactor and Prosthetic Group Biosynthesis: 219, 179
- Alternate Carbon Metabolism: 195, 178
- Nucleotide Salvage Pathway: 140, 78
- Cell Envelope Biosynthesis: 134, 53
- Inorganic Ion Transport and Metabolism: 112, 82
- Lipopolysaccharide Biosynthesis / Recycling: 71, 56
- Oxidative Phosphorylation: 52, 99
- Transport, Outer Membrane: 46, 24
- Membrane Lipid Metabolism: 41, 15
- Arginine and Proline Metabolism: 40, 41
- Murein Recycling: 38, 29
- Unassigned: 27, 34
- Purine and Pyrimidine Biosynthesis: 25, 22
- Tyrosine, Tryptophan, and Phenylalanine Metabolism: 23, 24
- tRNA Charging: 22, 24
- Glycolysis/Gluconeogenesis: 22, 33
- Threonine and Lysine Metabolism: 19, 20
- Valine, Leucine, and Isoleucine Metabolism: 16, 15
- Methionine Metabolism: 15, 15
- Murein Biosynthesis: 15, 10
- Citric Acid Cycle: 14, 22
- Glycine and Serine Metabolism: 14, 15
- Nitrogen Metabolism: 13, 16
- Cysteine Metabolism: 13, 25
- Pentose Phosphate Pathway: 12, 15
- Pyruvate Metabolism: 10, 39
- Histidine Metabolism: 10, 9
- Methylglyoxal Metabolism: 9, 8
- Alanine and Aspartate Metabolism: 9, 12
- Folate Metabolism: 9, 10
- Anaplerotic Reactions: 8, 10
- Intracellular demand: 6, 0
- Glutamate Metabolism: 6, 11
- Glyoxylate Metabolism: 4, 4
- Extracellular exchange: 1, 0